One subsystem of 1358.1413 (emmamglass/ProbioticsAndWomensHealth), a genome-scale metabolic model of Lactococcus lactis: 3 reactions and 5 genes.
The model file names no subsystems; reactions are grouped by the subsystem or pathway that their identifiers have in BiGG, VMH, KEGG or MetaCyc, so a group may be only a fragment of its pathway.
The model names genes by KEGG entries, such as lla:L0103. These are probably homologs, not this organism's own genes.

1. ALAR, EC 5.1.1.1
   L-Alanine <-> D-Alanine  (cytosol)
   Genes: lla:L0103 or rrs:RoseRS_2559

2. ALAALAr, EC 6.3.2.4
   2 D-Alanine + ATP -> Ala-Ala + ADP + Phosphate + H+  (cytosol)
   Genes: llk:LLKF_0396

3. D-Alanine:poly(ribitol phosphate) ligase (AMP-forming), EC 6.1.1.13
   (Ribitol phosphate)n + ATP + D-Alanine <-> O-D-Alanyl-poly(ribitol phosphate) + PPi + AMP + H+  (cytosol)
   Genes: llk:LLKF_1326 or lla:L90005

Genes: llk:LLKF_0396, lla:L0103, rrs:RoseRS_2559, llk:LLKF_1326, lla:L90005

Subsystem: D-Alanine metabolism